One subsystem of AGORA2 Veillonella atypica KON, a genome-scale metabolic model of Veillonella atypica KON, version 2.01: 16 reactions and 17 genes.

1. ATP:2-deoxy-5-hydroxymethylcytidine-5-diphosphate phosphotransferase
   2-Deoxy-5-hydroxymethylcytidine-5-diphosphate + ATP ⇌ 2-Deoxy-5-hydroxymethylcytidine-5-triphosphate + ADP  (cytosol)
   Genes: ndk [WP_005378852.1]

2. ATP:5-hydroxymethyldeoxycytidylate phosphotransferase
   2-Deoxy-5-hydroxymethylcytidine-5-diphosphate + ADP ⇌ 2-Deoxy-5-hydroxymethylcytidine 5-phosphate + ATP  (cytosol)
   Genes: WP_005383491.1

3. dCMP deaminase irreversible
   dCMP + H2O + H+ → dUMP + Ammonium  (cytosol)
   Genes: VAHSUH02_RS05730

4. 5-Nucleotidase (dUMP), EC 3.1.3.5, 3.1.3.89
   dUMP + H2O → Deoxyuridine + phosphate  (cytosol)
   Genes: WP_038148807.1 or VAHSUH02_RS06175

5. dCTP aminohydrolase (dUMP-forming)
   dCTP + 2 H2O → dUMP + Ammonium + Diphosphate  (cytosol)
   Genes: WP_005377547.1 or VAHSUH02_RS00820 or WP_005382207.1

6. Dihydropyrimidinase (5, 6-Dihydrouracil), EC 3.5.2.2
   5,6-dihydrouracil + H2O → N-carbamoyl-beta-alaninate + H+  (cytosol)
   Genes: VAHSUH02_RS09535

7. Dihydropyrimidinase (Dihydrothymine), EC 3.5.2.2
   5,6-dihydrothymine + H2O → 3-Ureidoisobutyrate + H+  (cytosol)
   Genes: VAHSUH02_RS09535

8. DUTP Diphosphatase, EC 3.6.1.-, 3.6.1.23, 3.6.1.9
   dUTP + H2O → dUMP + H+ + Diphosphate  (cytosol)
   Genes: (dut [WP_005379026.1] or VAHSUH02_RS04725) or (VAHSUH02_RS01885 or VAHSUH02_RS05610)

9. 5-Nucleotidase (UMP), EC 3.1.3.5
   H2O + UMP → phosphate + Uridine  (cytosol)
   Genes: WP_038148807.1

10. Pyrimidine-Nucleoside Phosphorylase (Uracil), EC 2.4.2.2, 2.4.2.3
   phosphate + Uridine ⇌ alpha-D-Ribose 1-phosphate + uracil  (cytosol)
   Genes: WP_005382205.1 or VAHSUH02_RS00815

11. pyrimidine nucleoside phosphorylase cytosine, EC 2.4.2.2
   cytosine + alpha-D-Ribose 1-phosphate ⇌ Cytidine + phosphate  (cytosol)
   Genes: WP_005382205.1 or VAHSUH02_RS00815

12. Cytidine Deaminase, EC 3.5.4.5
   Cytidine + H2O + H+ → Ammonium + Uridine  (cytosol)
   Genes: (VAHSUH02_RS00820 or WP_005382207.1 or WP_005377547.1) or (VAHSUH02_RS01860 or WP_005382496.1)

13. 5-Nucleotidase (dCMP), EC 3.1.3.5, 3.1.3.89
   dCMP + H2O → Deoxycytidine + phosphate  (cytosol)
   Genes: WP_038148807.1

14. Deoxycytidine Deaminase, EC 3.5.4.5
   Deoxycytidine + H2O + H+ → Deoxyuridine + Ammonium  (cytosol)
   Genes: (WP_005377547.1 or VAHSUH02_RS00820 or WP_005382207.1) or (WP_005382496.1 or VAHSUH02_RS01860)

15. 5-Nucleotidase (CMP), EC 3.1.3.5, 3.1.3.91
   CMP + H2O → Cytidine + phosphate  (cytosol)
   Genes: WP_038148807.1

16. 5-Nucleotidase (dTMP), EC 3.1.3.35, 3.1.3.5, 3.1.3.89
   dTMP + H2O → phosphate + Thymidine  (cytosol)
   Genes: WP_038148807.1

Genes: ndk, WP_005383491.1, VAHSUH02_RS00820, WP_005382207.1, WP_005377547.1, VAHSUH02_RS01860, WP_005382496.1, VAHSUH02_RS05730, VAHSUH02_RS09535, dut, VAHSUH02_RS04725, VAHSUH02_RS01885, VAHSUH02_RS05610, WP_038148807.1, VAHSUH02_RS06175, WP_005382205.1, VAHSUH02_RS00815

Subsystem: Pyrimidine catabolism